Nucleotide salvage pathway in Granulicatella adiacens ATCC 49175
Subsystem of AGORA 1.03 Granulicatella adiacens ATCC 49175, a genome-scale metabolic model of Granulicatella adiacens ATCC 49175. It holds 4 reactions and 4 genes.

- Adenine + 5-Phospho-alpha-D-ribose 1-diphosphate => AMP + Diphosphate in the cytosol. Adenine Phosphoribosyltransferase (EC 2.4.2.7, 2.4.2.8), encoded by g.2710.peg.1517.
- Guanine + 5-Phospho-alpha-D-ribose 1-diphosphate => GMP + Diphosphate in the cytosol. Guanine Phosphoribosyltransferase (EC 2.4.2.22, 2.4.2.7, 2.4.2.8), encoded by g.2710.peg.1661.
- Hypoxanthine + 5-Phospho-alpha-D-ribose 1-diphosphate => IMP + Diphosphate in the cytosol. Hypoxanthine Phosphoribosyltransferase (Hypoxanthine) (EC 2.4.2.8), encoded by g.2710.peg.1661.
- 5-Phospho-alpha-D-ribose 1-diphosphate + uracil => Diphosphate + UMP in the cytosol. uracil phosphoribosyltransferase (EC 2.4.2.9), encoded by (g.2710.peg.1614 or g.2710.peg.146) and g.2710.peg.1614.